One subsystem of EMBL GEMs Fusobacterium massiliense Marseille P2749, a genome-scale metabolic model of Fusobacterium massiliense Marseille P2749: 3 reactions and 3 genes.
The model file names no subsystems; reactions are grouped by the subsystem or pathway that their identifiers have in BiGG, VMH, KEGG or MetaCyc, so a group may be only a fragment of its pathway.

- L-Glutamine + H2O -> L-Glutamate + Ammonium in the cytosol. Glutaminase (EC 6.3.5.5), encoded by WP_074016552.1.
- L-Glutamate + H2O + NAD+ -> 2-Oxoglutarate + H+ + NADH + Ammonium in the cytosol. Glutamate dehydrogenase  NAD (EC 1.4.1.4), encoded by WP_074016593.1.
- L-Glutamine + H2O -> L-Glutamate + Ammonium in the periplasm. Glutaminase (EC 6.3.5.5), encoded by WP_074016639.1.

Subsystem: Glutamate metabolism